A KEGG organism pathway
Organism: Capnocytophaga sp. oral taxon 323 (Prokaryotes > Bacteria > Bacteroidota > Capnocytophaga)
Derived from the reference map by orthology, which does not show that the pathway is active here.

[Reactions]
  Nitric oxide => Nitrous oxide. 2 Nitric oxide + 2 Ferrocytochrome c + 2 H+ <=> Nitrous oxide + 2 Ferricytochrome c + H2O (R00294, EC 1.7.2.5). Catalysed by nitric oxide reductase subunit B: AM608_00275.
  Nitrite => Ammonia. Ammonia + 2 H2O + 6 Ferricytochrome c <=> Nitrite + 6 Ferrocytochrome c + 6 H+ (R05712, EC 1.7.2.2). Catalysed by nitrite reductase (cytochrome c-552): nrfA (AM608_09220); cytochrome c nitrite reductase small subunit: AM608_09225.

The pathway described above: Nitrogen cycle - Capnocytophaga sp. oral taxon 323
KEGG pathway col01310
Class: Pathway map
